Organism: Vibrio cholerae
Category: Metabolite Pathway / Metabolic
Propagated by homology from SMP0001758

## Description
Phospholipids are membrane components in E. coli. The major phospholipids of E. coli are phosphatidylethanolamine, phosphatidylglycerol, and cardiolipin. All phospholipids contain sn-glycerol-3-phosphate esterified with fatty acids at the sn-1 and sn-2 positions. The reaction starts from a glycerone phosphate (dihydroxyacetone phosphate) produced in glycolysis. The glycerone phosphate is transformed into an sn-glycerol 3-phosphate (glycerol 3 phosphate) by NADPH-driven glycerol-3-phosphate dehydrogenase. sn-Glycerol 3-phosphate is transformed to a 1-acyl-sn-glycerol 3-phosphate (lysophosphatidic acid). This can be achieved by an sn-glycerol-3-phosphate acyltransferase that interacts either with a long-chain acyl-CoA or with an acyl-[acp]. The 1-acyl-sn-glycerol 3-phosphate is transformed into a 1,2-diacyl-sn-glycerol 3-phosphate (phosphatidic acid) through a 1-acylglycerol-3-phosphate O-acyltransferase. This compound is then converted into a CPD-diacylglycerol through a CTP phosphatidate cytididyltransferase. CPD-diacylglycerol can be transformed either into an L-1-phosphatidylserine or an L-1-phosphatidylglycerol-phosphate through a phosphatidylserine synthase or a phosphatidylglycerophosphate synthase, respectively. The L-1-phosphatidylserine transforms into L-1-phosphatidylethanolamine through a phosphatidylserine decarboxylase. On the other hand, L-1-phosphatidylglycerol-phosphate gets transformed into an L-1-phosphatidyl-glycerol through a phosphatidylglycerophosphatase. These 2 products combine to produce a cardiolipin and an ethanolamine. The L-1 phosphatidyl-glycerol can also interact with cardiolipin synthase resulting in a glycerol and a cardiolipin.

Pathway: Phospholipid Biosynthesis CL(10:0/10:0/10:0/10:0) (SMP0549767)